Pantoea.dispersa_27_model (LanCong07/maize): Transport, Outer Membrane
Organism: Pantoea dispersa
23 reactions and 3 genes.
The model file names no subsystems; reactions are grouped by the subsystem or pathway that their identifiers have in BiGG, VMH, KEGG or MetaCyc, so a group may be only a fragment of its pathway.

1. Chloramphenicol transport via TolC system
   Chloramphenicol [periplasm] + H+ [periplasm] => Chloramphenicol [extracellular space] + H+ [cytosol]
   Genes: bin2_fa_62 or bin2_fa_70

2. Coprogen transport via ton system (extracellular)
   Coprogen [extracellular space] + H+ [periplasm] => Coprogen [periplasm] + H+ [cytosol]
   Genes: bin2_fa_7

3. Doxorubicin transport via TolC system
   Doxorubicin [periplasm] + H+ [periplasm] => Doxorubicin [extracellular space] + H+ [cytosol]
   Genes: bin2_fa_62 or bin2_fa_70

4. Ferric-dicitrate transport via ton system (extracellular)
   Fe(III)dicitrate [extracellular space] + H+ [periplasm] => Fe(III)dicitrate [periplasm] + H+ [cytosol]

5. Fusidic acid transport via TolC system
   Fusidic acid [periplasm] + H+ [periplasm] => Fusidic acid [extracellular space] + H+ [cytosol]
   Genes: bin2_fa_62 or bin2_fa_70

6. Tetracycline transport via TolC system
   H+ [periplasm] + Tetracycline [periplasm] => H+ [cytosol] + Tetracycline [extracellular space]
   Genes: bin2_fa_62 or bin2_fa_70

7. Novobiocin transport via diffusion (extracellular to periplasm)
   Novobiocin [extracellular space] <=> Novobiocin [periplasm]
   Genes: none (spontaneous)

8. Novobiocin transport via TolC system
   H+ [periplasm] + Novobiocin [periplasm] => H+ [cytosol] + Novobiocin [extracellular space]
   Genes: bin2_fa_62 or bin2_fa_70

Boundary reactions, extracellular space, both ways: 4-aminobenzoyl-glutamate; Adenosine; D-Lysine; Uridine.

Boundary reactions, periplasm, leaves the system: Cellulose (n=4 repeating units).

Boundary reactions, periplasm, both ways: FMN C17H19N4O9P; 3 Hydroxy 4Z decenic acid; 3 Hydroxytetradecanoic acid.

Boundary reactions, extracellular space, leaves the system: Hexadecanoate (n-C16:0); Maltohexaose; Maltose; Octadecanoate (n-C18:0); Octadecenoate (n-C18:1); 2 4 6 Trinitrotoluene; Tetradecanoate (n-C14:0).